Glutathione metabolism in Staphylococcus aureus PPUKM 775 2009
Subsystem of AGORA2 Staphylococcus aureus PPUKM 775 2009, a genome-scale metabolic model of Staphylococcus aureus PPUKM 775 2009, version 2.01. It holds 6 reactions and 4 genes.

- L-3-Cyanoalanine + L-glutamate + proton ⇌ gamma-Glutamyl-beta-cyanoalanine + Water in the cytosol. (5-Glutamyl)-peptide:amino-acid 5-glutamyltransferase (EC 2.3.2.2), encoded by C769_RS0100950. MetaNetX MNXR74185.
- L-3-Cyanoalanine + L-glutamate + 2 proton → gamma-Glutamyl-3-aminopropiononitrile + Carbon dioxide + Water in the cytosol. (5-Glutamyl)-peptide:amino-acid 5-glutamyltransferase (EC 2.3.2.2), encoded by C769_RS0100950. MetaNetX MNXR79647.
- L-cysteinylglycine + Water → L-cysteine + Glycine in the cytosol. Alanyl Aminopeptidase (Cys-Gly) (EC 3.4.11.1, 3.4.11.2, 3.4.11.23, 3.4.13.-, 3.4.13.18), encoded by C769_RS0109285 or C769_RS0104495 or C769_RS0107350. Rhea 28786; KEGG R00899; MetaNetX MNXR95828.
- ATP + L-cysteine + L-glutamate → ADP + gamma-L-Glutamyl-L-cysteine + proton + hydrogenphosphate in the cytosol. Gamma-Glutamylcysteine Synthetase (EC 6.3.2.2), no gene assigned. Rhea 13288; KEGG R00894; MetaNetX MNXR100074.
- ATP + gamma-L-Glutamyl-L-cysteine + Glycine → ADP + Reduced glutathione + proton + hydrogenphosphate in the cytosol. Glutathione Synthetase (EC 6.3.2.3), no gene assigned. Rhea 13560; KEGG R00497; MetaNetX MNXR100450.
- L-cysteinylglycine + L-glutamate → Reduced glutathione + Water in the cytosol. Gamma-glutamyltransferase (EC 2.3.2.2), encoded by C769_RS0100950. MetaNetX MNXR31648.

Genes: C769_RS0100950, C769_RS0109285, C769_RS0104495, C769_RS0107350